metaCycRxns (SysBioChalmers/RAVEN): pterocarpan phytoalexins modification (maackiain, medicarpin, pisatin, phaseollin)
Organism: an organism or community that the file does not name
9 reactions.

reaction | equation | compartment | EC | gene rule | PMID
RXN-16218: phaseollin monooxygenase | Phaseolin + NADH-P-OR-NOP + O2 + H+ → 1alpha-hydroxy-phaseollone + NAD(P)+ + H2O | several | - | - | -
RXN-16217 | Pisatin + O2 + Red-NADPH-Hemoprotein-Reductases → (+)-6a-Hydroxymaackiain + Formaldehyde + Flavin + H2O | several | - | - | 8076822
RXN-16216: medicarpin monooxygenase | (-)-Medicarpin + NADH-P-OR-NOP + O2 + H+ → 1alpha-hydroxy-medicarpin + NAD(P)+ + H2O | several | - | - | 11485199
RXN-16215: maackiain monooxygenase | (-)-Maackiain + NADH-P-OR-NOP + O2 + H+ → 1alpha-hydroxy-maackiain + NAD(P)+ + H2O | several | - | - | 8709942
4.2.1.97-RXN: Phaseollidin-hydrate hydro-lyase | Phaseollidin + H2O → Phaseollidin hydrate | several | 4.2.1.97 | - | -
RXN-16256: maackiain reductase | (-)-Maackiain + NADPH + H+ → 7,2'-dihydroxy-4',5'-methylenedioxyisoflavan + NADP | several | - | - | -
RXN-16258 | 7,2'-dihydroxy-4',5'-methylenedioxyisoflavan + 2 NADPH + O2 + 2 H+ → 10,2'-dihydroxy-4',5'-methylenedioxy-isoflav-8-ene-7-one + 2 NADP + H2O | several | - | - | -
RXN-16255: medicarpin reductase | (-)-Medicarpin + NADPH + H+ → (-)-Vestitol + NADP | several | - | - | -
RXN-16257 | (-)-Vestitol + 2 NADPH + O2 + 2 H+ → 10,2'-dihydroxy-4'-methoxy-isoflav-8-ene-7-one + 2 NADP + H2O | several | - | - | -